1380768.3 (emmamglass/PATHGENN): Biotin metabolism
Organism: Campylobacter jejuni subsp. jejuni 00-2538
7 reactions and 7 genes.
The model file names no subsystems; reactions are grouped by the subsystem or pathway that their identifiers have in BiGG, VMH, KEGG or MetaCyc, so a group may be only a fragment of its pathway.
Identifiers like cje:Cj0099 are KEGG genes, often of other species, which seem to stand in for this genome's matching genes.

reaction | equation | compartment | EC | gene rule | PMID
rxn00792_c: Biotin:CoA ligase (AMP-forming) | BIOT + ATP → Biotinyl-5-AMP + PPi | cytosol | 6.2.1.11, 6.3.4.10, 6.3.4.11 | cje:Cj0099 | -
rxn06864_c: Biotinyl-5'-AMP:apo-[carboxylase] ligase (AMP-forming) | Apo-[carboxylase] + Biotinyl-5-AMP ⇌ Holo-[carboxylase] + AMP + 2 H+ | cytosol | 6.3.4.10, 6.3.4.11, 6.3.4.15 | cje:Cj0099 | -
rxn16385_c: S-Adenosyl-L-Methionine:Malonyl-Coa O-Methyltransferase | S-Adenosyl-L-methionine + Malonyl-CoA ⇌ Malonyl-CoA methyl ester + S-Adenosyl-homocysteine | cytosol | 2.1.1.197 | kpul:GXN76_01950 or cje:Cj0304c | -
rxn16573_c: Pimelyl-[Acyl-Carrier Protein] Methyl Ester Hydrolase | O-[S-(6-methoxycarbonylhexanoyl)pantetheine-4'-phosphoryl]-L-serine(1-) residue + H2O ⇌ 7-Hydroxy-7-oxoheptanoyl-[acyl-carrier protein] + Methanol | cytosol | 3.1.1.85 | cje:Cj0305c | -
rxn02297_c: 6-Carboxyhexanoyl-Coa:L-Alanine C-Carboxyhexanoyltransferase (Decarboxylating) | Pimeloyl-CoA + L-Alanine + H+ ⇌ 8-Amino-7-oxononanoate + CoA + CO2 | cytosol | 2.3.1.47 | cje:Cj0306c | -
rxn27779_c: 7,8-diaminonanoate transaminase | 8-Amino-7-oxononanoate + S-Adenosyl-L-methionine ⇌ 7-8-Diaminononanoate + S-Adenosyl-4-methylthio-2-oxobutanoate | cytosol | 2.6.1.62 | cje:Cj0307 | -
rxn27785_c: 7,8-Diaminononanoate:carbon-dioxide cyclo-ligase | ATP + CO2 + 7-8-Diaminononanoate → Dethiobiotin + ADP + Phosphate + 3 H+ | cytosol | 6.3.3.3 | cje:Cj0308c | -

Genes: cje:Cj0099, kpul:GXN76_01950, cje:Cj0304c, cje:Cj0305c, cje:Cj0307, cje:Cj0306c, cje:Cj0308c